iMM904_NADcorrected_1127_MTHFDi (tlawrence3/Tasmanian-Devil): Histidine Metabolism
Organism: Saccharomyces cerevisiae S288C
13 reactions and 15 genes.

- Allantoin + H2O <=> Allantoate + H in the cytoplasm. allantoinase reversible reaction, encoded by DAL1.
- Allantoate + H2O <=> Ureidoglycolate + Urea in the cytoplasm. Allantoate amidinohydrolase reversible (EC 3.5.3.4), encoded by DAL2.
- H2O + 2 H + Ureidoglycolate <=> CO2 + Glyoxylate + 2 Ammonium in the cytoplasm. Ureidoglycolate hydrolase, encoded by DAL3.
- ATP + alpha D Ribose 5 phosphate <=> AMP + H + 5 Phospho alpha D ribose 1 diphosphate in the cytoplasm. phosphoribosylpyrophosphate synthetase (EC 2.7.6.1), encoded by PRS2 or PRS5 or PRS4 or PRS3 or PRS1.
- ATP + 5 Phospho alpha D ribose 1 diphosphate => Diphosphate + 1 5 Phosphoribosyl ATP in the cytoplasm. ATP phosphoribosyltransferase (EC 2.4.2.17), encoded by HIS1.
- H2O + 1 5 Phosphoribosyl ATP => H + Diphosphate + 1 5 Phosphoribosyl AMP in the cytoplasm. phosphoribosyl ATP pyrophosphatase (EC 3.6.1.31), encoded by HIS4.
- H2O + 1 5 Phosphoribosyl AMP => 1 5 Phosphoribosyl 5 5 phosphoribosylamino methylideneaminoimidazole 4 carboxamide in the cytoplasm. phosphoribosyl AMP cyclohydrolase (EC 3.5.4.19), encoded by HIS4.
- 1 5 Phosphoribosyl 5 5 phosphoribosylamino methylideneaminoimidazole 4 carboxamide => 5 5 phospho 1 deoxyribulos 1 ylamino methylideneamino 1 5 phosphoribosyl imidazole 4 carboxamide in the cytoplasm. 1 5 phosphoribosyl 5 5 phosphoribosylamino methylideneamino imidazole 4 carboxamide isomerase irreversible, encoded by HIS6.
- L_Glutamine + 5 5 phospho 1 deoxyribulos 1 ylamino methylideneamino 1 5 phosphoribosyl imidazole 4 carboxamide => 5 Amino 1 5 Phospho D ribosyl imidazole 4 carboxamide + D erythro 1 Imidazol 4 yl glycerol 3 phosphate + L_Glutamate + H in the cytoplasm. Imidazole glycerol 3 phosphate synthase (EC 2.4.2.-, 4.1.3.-, 4.3.2.), encoded by HIS7.
- D erythro 1 Imidazol 4 yl glycerol 3 phosphate => H2O + 3 Imidazol 4 yl 2 oxopropyl phosphate in the cytoplasm. imidazoleglycerol phosphate dehydratase (EC 4.2.1.19), encoded by HIS3.
- L_Glutamate + 3 Imidazol 4 yl 2 oxopropyl phosphate => 2_Oxoglutarate + L Histidinol phosphate in the cytoplasm. histidinol phosphate transaminase (EC 2.6.1.9), encoded by HIS5.
- H2O + L Histidinol phosphate => L_Histidinol + Phosphate in the cytoplasm. histidinol phosphatase (EC 3.1.3.15), encoded by HIS2.
- H2O + L_Histidinol + 2 NAD+ => 3 H + L_Histidine + 2 Nicotinamide adenine dinucleotide reduced in the cytoplasm. histidinol dehydrogenase (EC 1.1.1.23), encoded by HIS4.

Genes: DAL2, DAL1, HIS1, HIS4, HIS2, HIS5, HIS7, HIS3, HIS6, PRS2, PRS5, PRS4, PRS3, PRS1, DAL3